One subsystem of ArabidopsisCoreModel (emilpaulitz/PCM), a genome-scale metabolic model of Arabidopsis thaliana: 4 reactions and 7 genes.

- NADP+ + D-Glucose 6-phosphate -> 3 H+ + NADPH + Glucono-delta-lactone-6-phosphate in the chloroplast. D-glucose-6-phosphate:NADP+ 1-oxidoreductase (EC 1.1.1.49), encoded by G6PD4 or G6PD3 or G6PD2 or G6PD1. KEGG R00835.
- H2O + Glucono-delta-lactone-6-phosphate -> H+ + 6-Phospho-D-gluconate in the chloroplast. 6-Phosphogluconolactonase (EC 3.1.1.31), encoded by EMB2024. KEGG R02035.
- NAD+ + 6-Phospho-D-gluconate <-> CO2 + NADH + Ribulose 5-phosphate in the chloroplast. 6PG dehydrogenase (EC 1.1.1.44), encoded by AT1G64190 or AT5G41670. KEGG R01528.
- NADP+ + 6-Phospho-D-gluconate <-> CO2 + NADPH + Ribulose 5-phosphate in the chloroplast. 6PG dehydrogenase (EC 1.1.1.44), encoded by AT1G64190 or AT5G41670. KEGG R01528.

Subsystem: MetaCyc:pentose phosphate pathway (oxidative branch) I,Pentose phosphate pathway